One subsystem of Path2Models BMID000000142000, a genome-scale metabolic model of Lactobacillus ruminis (strain ATCC 27782 / RF3): 10 reactions and 20 genes.
The model assigns no subsystems; reactions are grouped by the KEGG pathway of their KEGG reaction, so a group may be only a fragment of its pathway. Arrows are two-way because the pipeline did not curate directions.

1. ATP:(R)-glycerate 3-phosphotransferase, EC 2.7.1.31
   H(+) + 3-phospho-D-glycerate + ADP <-> D-glycerate + ATP  (intracellular)
   Genes: LRC_RS02445 or MetaCyc_GJVX_486_MONOMER
   KEGG R01514

2. D-Glyceraldehyde:NAD+ oxidoreductase, EC 1.2.1.3
   H2O + D-glyceraldehyde + NAD(+) <-> 2 H(+) + NADH(2-) + D-glycerate  (intracellular)
   Genes: MetaCyc_GJVX_1745_MONOMER or MetaCyc_GJVX_1791_MONOMER
   KEGG R01752

3. glycerol:NAD+ 2-oxidoreductase, EC 1.1.1.1, 1.1.1.14, 1.1.1.287, 1.1.1.6, 1.1.99.22
   H(+) + NADH(2-) + glycerone <-> NAD(+) + alditol  (intracellular)
   Genes: LRC_RS02175 or MetaCyc_GJVX_434_MONOMER
   KEGG R01034

4. glycerol:NADP+ 2-oxidoreductase (glycerone-forming), EC 1.1.1.-, 1.1.1.156
   H(+) + glycerone + NADPH <-> NADP(+) + alditol  (intracellular)
   Genes: LRC_RS02175
   KEGG R01039

5. UDPglucose:1,2-diacylglycerol 3-D-glucosyltransferase, EC 2.4.1.157
   H(+) + UDP + 3-D-Glucosyl-1,2-diacylglycerol <-> UDP-D-glucose(2-) + 1,2-diacyl-sn-glycerol  (intracellular)
   Genes: LRC_RS03725
   KEGG R02689

6. ATP:1,2-diacylglycerol 3-phosphotransferase, EC 2.7.1.107
   H(+) + a 1,2-diacylglycerol-3-phosphate + ADP <-> ATP + 1,2-diacyl-sn-glycerol  (intracellular)
   Genes: LRC_RS06030 or MetaCyc_GJVX_1201_MONOMER
   KEGG R02240

7. 1,2-diacyl-sn-glycerol 3-phosphate phosphohydrolase, EC 3.1.3.4, 3.1.3.81
   1,2-diacyl-sn-glycerol + phosphate <-> a 1,2-diacylglycerol-3-phosphate + H2O  (intracellular)
   Genes: LRC_RS06030 or MetaCyc_GJVX_575_MONOMER
   KEGG R02239

8. acyl-CoA:1-acyl-sn-glycerol-3-phosphate 2-O-acyltransferase, EC 2.3.1.51
   a 1,2-diacylglycerol-3-phosphate + CoA <-> 1-acyl-sn-glycerol 3-phosphate + acyl-CoA  (intracellular)
   Genes: LRC_RS04550 or MetaCyc_GJVX_895_MONOMER
   KEGG R02241

9. acyl-CoA:sn-glycerol-3-phosphate 1-O-acyltransferase, EC 2.3.1.15
   CoA + 1-acyl-sn-glycerol 3-phosphate <-> acyl-CoA + sn-glycerol 3-phosphate(2-)  (intracellular)
   Genes: plsY or plsX or MetaCyc_GJVX_1005_MONOMER
   KEGG R00851

10. ATP:glycerone phosphotransferase, EC 2.7.1.29
   H(+) + ADP + glycerone phosphate <-> ATP + glycerone  (intracellular)
   Genes: dhaQ or dhaK or dhaL or MetaCyc_GJVX_1847_MONOMER or MetaCyc_GJVX_1848_MONOMER
   KEGG R01011

Subsystem: Glycerolipid metabolism